# Cardiolipin Biosynthesis CL(a-13:0/i-17:0/a-15:0/a-25:0)[rac] (PW469566)

Organism: Homo sapiens
Category: Metabolic

## Summary
Cardiolipin (CL) is an important component of the inner mitochondrial membrane where it constitutes about 20% of the total lipid composition. It is essential for the optimal function of numerous enzymes that are involved in mitochondrial energy metabolism (Wikipedia). Cardiolipin biosynthesis occurs mainly in the mitochondria, but there also exists an alternative synthesis route for CDP-diacylglycerol that takes place in the endoplasmic reticulum. This second route may supplement this pathway. All membrane-localized enzymes are coloured dark green in the image. First, dihydroxyacetone phosphate (or glycerone phosphate) from glycolysis is used by the cytosolic enzyme glycerol-3-phosphate dehydrogenase [NAD(+)] to synthesize sn-glycerol 3-phosphate. Second, the mitochondrial outer membrane enzyme glycerol-3-phosphate acyltransferase esterifies an acyl-group to the sn-1 position of sn-glycerol 3-phosphate to form 1-acyl-sn-glycerol 3-phosphate (lysophosphatidic acid or LPA). Third, the enzyme 1-acyl-sn-glycerol-3-phosphate acyltransferase converts LPA into phosphatidic acid (PA or 1,2-diacyl-sn-glycerol 3-phosphate) by esterifying an acyl-group to the sn-2 position of the glycerol backbone. PA is then transferred to the inner mitochondrial membrane to continue cardiolipin synthesis. Fourth, magnesium-dependent phosphatidate cytidylyltransferase catalyzes the conversion of PA into CDP-diacylglycerol. Fifth, CDP-diacylglycerol--glycerol-3-phosphate 3-phosphatidyltransferase synthesizes phosphatidylglycerophosphate (PGP). Sixth, phosphatidylglycerophosphatase and protein-tyrosine phosphatase dephosphorylates PGP to form phosphatidylglycerol (PG). Last, cardiolipin synthase catalyzes the synthesis of cardiolipin by transferring a phosphatidyl group from a second CDP-diacylglycerol to PG. It requires a divalent metal cation cofactor.

## Reactions among these elements
1. Dihydroxyacetone phosphate + NADH => Glycerol 3-phosphate + NAD; enzyme: Glycerol-3-phosphate dehydrogenase [NAD(+)], cytoplasmic (GPD1)
2. Anteisotridecanoyl-CoA + Glycerol 3-phosphate => Coenzyme A + LysoPA(a-13:0/0:0); enzyme: Glycerol-3-phosphate acyltransferase (GPAM)
3. LysoPA(a-13:0/0:0) + Isoheptadecanoyl-CoA => PA(a-13:0/i-17:0) + Coenzyme A; enzyme: 1-Acyl-sn-glycerol-3-phosphate acyltransferase epsilon (AGPAT5)
4. Cytidine triphosphate + PA(a-13:0/i-17:0) => Pyrophosphate + CDP-DG(a-13:0/i-17:0); enzyme: Phosphatidate cytidylyltransferase 2 (CDS2)
5. CDP-DG(a-13:0/i-17:0) + Glycerol 3-phosphate => PGP(a-13:0/i-17:0) + Cytidine monophosphate; enzyme: CDP-diacylglycerol--glycerol-3-phosphate 3-phosphatidyltransferase, mitochondrial (PGS1)

## Proteins
Glycerol-3-phosphate dehydrogenase [NAD(+)], cytoplasmic (GPD1, P21695); 1-Acyl-sn-glycerol-3-phosphate acyltransferase epsilon (AGPAT5, Q9NUQ2); Phosphatidate cytidylyltransferase 2 (CDS2, O95674); CDP-diacylglycerol--glycerol-3-phosphate 3-phosphatidyltransferase, mitochondrial (PGS1, Q32NB8); Phosphatidylglycerophosphatase and protein-tyrosine phosphatase 1 (PTPMT1, Q8WUK0); Cardiolipin synthase (CRLS1, Q9UJA2); Glycerol-3-phosphate acyltransferase

## Genes in the diagram
GPAM

## Metabolites
Anteisotridecanoyl-CoA; CDP-DG(a-13:0/i-17:0); CDP-DG(a-15:0/a-25:0); Coenzyme A; Cytidine monophosphate; Cytidine triphosphate; Dihydroxyacetone phosphate; Glycerol 3-phosphate; Hydrogen Ion; Isoheptadecanoyl-CoA; LysoPA(a-13:0/0:0); NAD; NADH; PA(a-13:0/i-17:0); PG(16:0/16:0); PGP(a-13:0/i-17:0); Phosphate; Pyrophosphate; Water

## References
PMID 16678169, PMID 21173190, PMID 22409430, PMID 16460752